A KEGG organism pathway
Organism: Nocardioides sp. WV_118_6 (Prokaryotes > Bacteria > Actinomycetota > Nocardioides)
Genes are placed on KEGG's reference pathway by orthology. The organism may not use every step.
Only part of this genome's gene assignments is listed here.

Reactions
  L-Alanine <=> Pyruvate. L-Alanine + NAD+ + H2O <=> Pyruvate + Ammonia + NADH + H+ (R00396, EC 1.4.1.1). Catalysed by alanine dehydrogenase: ald (ABFU82_05775).

This pathway is Taurine and hypotaurine metabolism - Nocardioides sp. WV_118_6.
KEGG pathway nocw00430
Class: Metabolism > Metabolism of other amino acids
